KBase model GCF_000006725.1: Glycerophospholipid metabolism
Organism: Xylella fastidiosa 9a5c
95 reactions and 11 genes.
The model file names no subsystems; reactions are grouped by the subsystem or pathway that their identifiers have in BiGG, VMH, KEGG or MetaCyc, so a group may be only a fragment of its pathway.

1. Lysophospholipase L1 (2-acylglycerophosphoethanolamine, n-C16:1) (periplasm), EC 3.1.1.5
   H2O + 1-Acyl-sn-glycero-3-phosphoethanolamine hexadec-9-enoyl <-> H+ + Glycerophosphoethanolamine + hexadecenoate  (cytosol)
   Genes: XF_RS01515 and XF_RS01510

2. Lysophospholipase L2 (2-acylglycerophosphoethanolamine, n-C12:0), EC 3.1.1.5
   H2O + 2-Acyl-sn-glycero-3-phosphoethanolamine dodecanoyl <-> H+ + Glycerophosphoethanolamine + ddca  (cytosol)
   Genes: XF_RS01515 and XF_RS01510

3. Lysophospholipase L1 (2-acylglycerophosphoethanolamine, n-C18:1) (periplasm), EC 3.1.1.5
   H2O + L-2-Lysophosphatidylethanolamine <-> H+ + Glycerophosphoethanolamine + octadecenoate  (cytosol)
   Genes: XF_RS01515 and XF_RS01510

4. Lysophospholipase L2 (2-acylglycerophosphoethanolamine, n-C16:0), EC 3.1.1.5
   H2O + 2-Acyl-sn-glycero-3-phosphoethanolamine (n-C16:0) <-> H+ + Palmitate + Glycerophosphoethanolamine  (cytosol)
   Genes: XF_RS01515 and XF_RS01510

5. Lysophospholipase L1 (2-acylglycerophosphotidate, n-C16:0) (periplasm), EC 3.1.1.5
   H2O + 1-hexadecanoyl-sn-glycerol 3-phosphate <-> 2 H+ + Glycerol-3-phosphate + Palmitate  (cytosol)
   Genes: XF_RS01515 and XF_RS01510

6. Lysophospholipase L2 (2-acylglycerophosphotidate, n-C12:0), EC 3.1.1.5
   H2O + 2-dodecanoyl-sn-glycerol 3-phosphate <-> 2 H+ + Glycerol-3-phosphate + ddca  (cytosol)
   Genes: XF_RS01510 and XF_RS01515

7. Lysophospholipase L1 (2-acylglycerophosphotidate, n-C12:0) (periplasm), EC 3.1.1.5
   H2O + 1-dodecanoyl-sn-glycerol 3-phosphate <-> H+ + Glycerol-3-phosphate + ddca  (cytosol)
   Genes: XF_RS01515 and XF_RS01510

8. Lysophospholipase L2 (2-acylglycerophosphotidate, n-C18:1), EC 3.1.1.5
   H2O + 2-octadec-11-enoyl-sn-glycerol 3-phosphate <-> 2 H+ + Glycerol-3-phosphate + octadecenoate  (cytosol)
   Genes: XF_RS01515 and XF_RS01510

9. Lysophospholipase L1 (2-acylglycerophosphotidate, n-C18:1) (periplasm), EC 3.1.1.5
   H2O + 1-octadec-11-enoyl-sn-glycerol 3-phosphate <-> 2 H+ + Glycerol-3-phosphate + octadecenoate  (cytosol)
   Genes: XF_RS01510 and XF_RS01515

10. sn-Glycerol-3-phosphate:NADP+ 2-oxidoreductase, EC 1.1.1.94
   NADP + Glycerol-3-phosphate <-> NADPH + H+ + Glycerone-phosphate  (cytosol)
   Genes: XF_RS07785

11. sn-Glycerol-3-phosphate:NAD+ 2-oxidoreductase, EC 1.1.1.8, 1.1.1.94
   NAD + Glycerol-3-phosphate <-> NADH + H+ + Glycerone-phosphate  (cytosol)
   Genes: XF_RS07785

12. sn-Glycerol-3-phosphate:(acceptor) 2-oxidoreductase, EC 1.1.5.3, 1.1.99.5
   FAD + H+ + Glycerol-3-phosphate <-> Glycerone-phosphate + FADH2  (cytosol)
   Genes: XF_RS09840

13. glycerol-3-phosphate acyltransferase (C18:0), EC 2.3.1.15
   H+ + Glycerol-3-phosphate + Octadecanoyl-ACP -> ACP + 1-octadecanoyl-sn-glycerol 3-phosphate  (cytosol)
   Genes: XF_RS04390

14. Lysophospholipase L1 (2-acylglycerophosphotidate, n-C18:0) (periplasm), EC 3.1.1.5
   H2O + 1-octadecanoyl-sn-glycerol 3-phosphate <-> H+ + Glycerol-3-phosphate + ocdca  (cytosol)
   Genes: XF_RS01510 and XF_RS01515

15. Phosphatidylglycerol synthase (n-C16:0), EC 2.7.8.5
   Glycerol-3-phosphate + CDP-1,2-dihexadecanoylglycerol <-> CMP + Phosphatidylglycerophosphate dihexadecanoyl  (cytosol)
   Genes: XF_RS10020

16. Phosphatidylglycerol synthase (n-C18:1), EC 2.7.8.5
   Glycerol-3-phosphate + CDP-1,2-dioctadec-11-enoylglycerol <-> CMP + Phosphatidylglycerophosphate dioctadec-11-enoyl  (cytosol)
   Genes: XF_RS10020

17. Lysophospholipase L2 (2-acylglycerophosphotidate, n-C18:0), EC 3.1.1.5
   H2O + 2-octadecanoyl-sn-glycerol 3-phosphate <-> 2 H+ + Glycerol-3-phosphate + ocdca  (cytosol)
   Genes: XF_RS01515 and XF_RS01510

18. Lysophospholipase L2 (2-acylglycerophosphotidate, n-C16:1), EC 3.1.1.5
   H2O + 2-hexadec-9-enoyl-sn-glycerol 3-phosphate <-> 2 H+ + Glycerol-3-phosphate + hexadecenoate  (cytosol)
   Genes: XF_RS01510 and XF_RS01515

19. glycerol-3-phosphate acyltransferase (C12:0), EC 2.3.1.15
   Glycerol-3-phosphate + Dodecanoyl-ACP -> ACP + 1-dodecanoyl-sn-glycerol 3-phosphate  (cytosol)
   Genes: XF_RS04390

20. 1-tetradecanoyl-sn-glycerol 3-phosphate O-acyltransferase (n-C12:0), EC 2.3.1.51
   H+ + Dodecanoyl-ACP + 1-dodecanoyl-sn-glycerol 3-phosphate -> ACP + 1,2-didodecanoyl-sn-glycerol 3-phosphate  (cytosol)
   Genes: XF_RS00840

21. CDP-diacylglycerol synthetase (n-C12:0), EC 2.7.7.41
   CTP + 1,2-didodecanoyl-sn-glycerol 3-phosphate <-> PPi + H+ + CDP-1,2-didodecanoylglycerol  (cytosol)
   Genes: XF_RS04455

22. Phosphatidylserine syntase (n-C12:0), EC 2.7.8.8
   L-Serine + CDP-1,2-didodecanoylglycerol -> CMP + 2 H+ + phosphatidylserine didodecanoyl  (cytosol)
   Genes: XF_RS01835

23. Phosphatidylserine decarboxylase (n-C12:0), EC 4.1.1.65
   2 H+ + phosphatidylserine didodecanoyl <-> CO2 + phosphatidylethanolamine didodecanoyl  (cytosol)
   Genes: XF_RS05745

24. Phosphatidylglycerol synthase (n-C12:0), EC 2.7.8.5
   Glycerol-3-phosphate + CDP-1,2-didodecanoylglycerol <-> CMP + Phosphatidylglycerophosphate didodecanoyl  (cytosol)
   Genes: XF_RS10020

25. diacylglycerol kinase (n-C12:0), EC 2.7.1.107
   ATP + 1,2-Diacyl-sn-glycerol didodecanoyl <-> ADP + 1,2-didodecanoyl-sn-glycerol 3-phosphate  (cytosol)
   Genes: XF_RS10130

26. Phosphatidylglycerol synthase (n-C18:0), EC 2.7.8.5
   Glycerol-3-phosphate + CDP-1,2-dioctadecanoylglycerol <-> CMP + Phosphatidylglycerophosphate dioctadecanoyl  (cytosol)
   Genes: XF_RS10020

27. phosphatidylglycerol phosphate phosphatase (n-C18:0), EC 3.1.3.27
   H2O + Phosphatidylglycerophosphate dioctadecanoyl -> Phosphate + H+ + Phosphatidylglycerol dioctadecanoyl  (cytosol)

28. Lysophospholipase L2 (2-acylglycerophosphotidate, n-C16:0), EC 3.1.1.5
   H2O + 2-hexadecanoyl-sn-glycerol 3-phosphate <-> 2 H+ + Glycerol-3-phosphate + Palmitate  (cytosol)
   Genes: XF_RS01510 and XF_RS01515

29. glycerol-3-phosphate acyltransferase (C14:0), EC 2.3.1.15
   Glycerol-3-phosphate + Myristoyl-ACP -> ACP + 1-tetradecanoyl-sn-glycerol 3-phosphate  (cytosol)
   Genes: XF_RS04390

30. 1-tetradecanoyl-sn-glycerol 3-phosphate O-acyltransferase (n-C14:0), EC 2.3.1.51
   H+ + Myristoyl-ACP + 1-tetradecanoyl-sn-glycerol 3-phosphate -> ACP + 1,2-ditetradecanoyl-sn-glycerol 3-phosphate  (cytosol)
   Genes: XF_RS00840

31. CDP-diacylglycerol synthetase (n-C14:0), EC 2.7.7.41
   CTP + 1,2-ditetradecanoyl-sn-glycerol 3-phosphate <-> PPi + H+ + CDP-1,2-ditetradecanoylglycerol  (cytosol)
   Genes: XF_RS04455

32. Phosphatidylserine syntase (n-C14:0), EC 2.7.8.8
   L-Serine + CDP-1,2-ditetradecanoylglycerol -> CMP + 2 H+ + phosphatidylserine ditetradecanoyl  (cytosol)
   Genes: XF_RS01835

33. Phosphatidylserine decarboxylase (n-C14:0), EC 4.1.1.65
   2 H+ + phosphatidylserine ditetradecanoyl <-> CO2 + phosphatidylethanolamine ditetradecanoyl  (cytosol)
   Genes: XF_RS05745

34. Phosphatidylglycerol synthase (n-C14:0), EC 2.7.8.5
   Glycerol-3-phosphate + CDP-1,2-ditetradecanoylglycerol <-> CMP + Phosphatidylglycerophosphate ditetradecanoyl  (cytosol)
   Genes: XF_RS10020

35. diacylglycerol kinase (n-C14:0), EC 2.7.1.107
   ATP + 1,2-Diacyl-sn-glycerol ditetradecanoyl <-> ADP + 1,2-ditetradecanoyl-sn-glycerol 3-phosphate  (cytosol)
   Genes: XF_RS10130

36. Lysophospholipase L1 (2-acylglycerophosphotidate, n-C14:0) (periplasm), EC 3.1.1.5
   H2O + 1-tetradecanoyl-sn-glycerol 3-phosphate <-> H+ + Glycerol-3-phosphate + Myristic acid  (cytosol)
   Genes: XF_RS01510 and XF_RS01515

37. glycerol-3-phosphate acyltransferase (C18:1), EC 2.3.1.15
   2 H+ + Glycerol-3-phosphate + Octadecenoyl-ACP -> ACP + 1-octadec-11-enoyl-sn-glycerol 3-phosphate  (cytosol)
   Genes: XF_RS04390

38. 1-octadec-7-enoyl-sn-glycerol 3-phosphate O-acyltransferase (n-C18:1), EC 2.3.1.51
   H+ + Octadecenoyl-ACP + 1-octadec-11-enoyl-sn-glycerol 3-phosphate -> ACP + 1,2-dioctadec-11-enoyl-sn-glycerol 3-phosphate  (cytosol)
   Genes: XF_RS00840

39. diacylglycerol kinase (n-C18:1), EC 2.7.1.107
   ATP + 1,2-Diacyl-sn-glycerol dioctadec-11-enoyl <-> ADP + 1,2-dioctadec-11-enoyl-sn-glycerol 3-phosphate  (cytosol)
   Genes: XF_RS10130

40. CDP-diacylglycerol synthetase (n-C18:1), EC 2.7.7.41
   CTP + 1,2-dioctadec-11-enoyl-sn-glycerol 3-phosphate <-> PPi + H+ + CDP-1,2-dioctadec-11-enoylglycerol  (cytosol)
   Genes: XF_RS04455

41. Phosphatidylserine syntase (n-C18:1), EC 2.7.8.8
   L-Serine + CDP-1,2-dioctadec-11-enoylglycerol -> CMP + 2 H+ + phosphatidylserine dioctadec-11-enoyl  (cytosol)
   Genes: XF_RS01835

42. Phosphatidylserine decarboxylase (n-C18:1), EC 4.1.1.65
   2 H+ + phosphatidylserine dioctadec-11-enoyl <-> CO2 + phosphatidylethanolamine dioctadec-11-enoyl  (cytosol)
   Genes: XF_RS05745

43. Phosphatidylglycerol synthase (n-C14:1), EC 2.7.8.5
   Glycerol-3-phosphate + CDP-1,2-ditetradec-7-enoylglycerol <-> CMP + Phosphatidylglycerophosphate ditetradec-7-enoyl  (cytosol)
   Genes: XF_RS10020

44. Lysophospholipase L2 (2-acylglycerophosphotidate, n-C14:0), EC 3.1.1.5
   H2O + 2-tetradecanoyl-sn-glycerol 3-phosphate <-> 2 H+ + Glycerol-3-phosphate + Myristic acid  (cytosol)
   Genes: XF_RS01510 and XF_RS01515

45. glycerol-3-phosphate acyltransferase (C14:1), EC 2.3.1.15
   2 H+ + Glycerol-3-phosphate + Tetradecenoyl-ACP -> ACP + 1-tetradec-7-enoyl-sn-glycerol 3-phosphate  (cytosol)
   Genes: XF_RS04390

46. Lysophospholipase L1 (2-acylglycerophosphotidate, n-C14:1) (periplasm), EC 3.1.1.5
   H2O + 1-tetradec-7-enoyl-sn-glycerol 3-phosphate -> 2 H+ + Glycerol-3-phosphate + tetradecenoate  (cytosol)
   Genes: XF_RS01515 and XF_RS01510

47. glycerol-3-phosphate acyltransferase (C16:1), EC 2.3.1.15
   2 H+ + Glycerol-3-phosphate + Hexadecenoyl-ACP -> ACP + 1-hexadec-9-enoyl-sn-glycerol 3-phosphate  (cytosol)
   Genes: XF_RS04390

48. 1-hexadec-7-enoyl-sn-glycerol 3-phosphate O-acyltransferase (n-C16:1), EC 2.3.1.51
   H+ + Hexadecenoyl-ACP + 1-hexadec-9-enoyl-sn-glycerol 3-phosphate -> ACP + 1,2-dihexadec-9-enoyl-sn-glycerol 3-phosphate  (cytosol)
   Genes: XF_RS00840

49. CDP-diacylglycerol synthetase (n-C16:1), EC 2.7.7.41
   CTP + 1,2-dihexadec-9-enoyl-sn-glycerol 3-phosphate <-> PPi + H+ + CDP-1,2-dihexadec-9-enoylglycerol  (cytosol)
   Genes: XF_RS04455

50. Phosphatidylserine syntase (n-C16:1), EC 2.7.8.8
   L-Serine + CDP-1,2-dihexadec-9-enoylglycerol -> CMP + 2 H+ + phosphatidylserine dihexadec-9-enoyl  (cytosol)
   Genes: XF_RS01835

51. Phosphatidylserine decarboxylase (n-C16:1), EC 4.1.1.65
   2 H+ + phosphatidylserine dihexadec-9-enoyl <-> CO2 + phosphatidylethanolamine dihexadec-9enoyl  (cytosol)
   Genes: XF_RS05745

52. Phosphatidylglycerol synthase (n-C16:1), EC 2.7.8.5
   Glycerol-3-phosphate + CDP-1,2-dihexadec-9-enoylglycerol <-> CMP + Phosphatidylglycerophosphate dihexadec-9-enoyl  (cytosol)
   Genes: XF_RS10020

53. diacylglycerol kinase (n-C16:1), EC 2.7.1.107
   ATP + 1,2-Diacyl-sn-glycerol dihexadec-9-enoyl <-> ADP + 1,2-dihexadec-9-enoyl-sn-glycerol 3-phosphate  (cytosol)
   Genes: XF_RS10130

54. Lysophospholipase L1 (2-acylglycerophosphotidate, n-C16:1) (periplasm), EC 3.1.1.5
   H2O + 1-hexadec-9-enoyl-sn-glycerol 3-phosphate <-> 2 H+ + Glycerol-3-phosphate + hexadecenoate  (cytosol)
   Genes: XF_RS01510 and XF_RS01515

55. glycerol-3-phosphate acyltransferase (C16:0), EC 2.3.1.15
   2 H+ + Glycerol-3-phosphate + Palmitoyl-ACP -> ACP + 1-hexadecanoyl-sn-glycerol 3-phosphate  (cytosol)
   Genes: XF_RS04390

56. 1-hexadecanoyl-sn-glycerol 3-phosphate O-acyltransferase (n-C16:0), EC 2.3.1.51
   H+ + Palmitoyl-ACP + 1-hexadecanoyl-sn-glycerol 3-phosphate -> ACP + 1,2-dihexadecanoyl-sn-glycerol 3-phosphate  (cytosol)
   Genes: XF_RS00840

57. diacylglycerol kinase (n-C16:0), EC 2.7.1.107
   ATP + 1,2-Diacyl-sn-glycerol dihexadecanoyl <-> ADP + 1,2-dihexadecanoyl-sn-glycerol 3-phosphate  (cytosol)
   Genes: XF_RS10130

58. CDP-diacylglycerol synthetase (n-C16:0), EC 2.7.7.41
   CTP + 1,2-dihexadecanoyl-sn-glycerol 3-phosphate <-> PPi + H+ + CDP-1,2-dihexadecanoylglycerol  (cytosol)
   Genes: XF_RS04455

59. Phosphatidylserine syntase (n-C16:0), EC 2.7.8.8
   L-Serine + CDP-1,2-dihexadecanoylglycerol -> CMP + 2 H+ + phosphatidylserine dihexadecanoyl  (cytosol)
   Genes: XF_RS01835

60. Phosphatidylserine decarboxylase (n-C16:0), EC 4.1.1.65
   2 H+ + phosphatidylserine dihexadecanoyl <-> CO2 + phosphatidylethanolamine dihexadecanoyl  (cytosol)
   Genes: XF_RS05745

61. Lysophospholipase L1 (2-acylglycerophosphoglycerol, n-C16:1) (periplasm), EC 3.1.1.5
   H2O + 1-Acyl-sn-glycero-3-phosphoglycerol hexadec-9-enoyl <-> H+ + Glycerophosphoglycerol + hexadecenoate  (cytosol)
   Genes: XF_RS01515 and XF_RS01510

62. Lysophospholipase L2 (2-acylglycerophosphoglycerol, n-C12:0), EC 3.1.1.5
   H2O + 2-Acyl-sn-glycero-3-phosphoglycerol dodecanoyl <-> H+ + ddca + Glycerophosphoglycerol  (cytosol)
   Genes: XF_RS01510 and XF_RS01515

63. Lysophospholipase L1 (2-acylglycerophosphoethanolamine, n-C12:0) (periplasm), EC 3.1.1.5
   H2O + 1-Acyl-sn-glycero-3-phosphoethanolamine dodecanoyl <-> H+ + Glycerophosphoethanolamine + ddca  (cytosol)
   Genes: XF_RS01510 and XF_RS01515

64. Lysophospholipase L2 (2-acylglycerophosphoethanolamine, n-C18:1), EC 3.1.1.5
   H2O + 2-Acyl-sn-glycero-3-phosphoethanolamine octadec-11-enoyl <-> H+ + Glycerophosphoethanolamine + octadecenoate  (cytosol)
   Genes: XF_RS01510 and XF_RS01515

65. Lysophospholipase L2 (2-acylglycerophosphoethanolamine, n-C14:0), EC 3.1.1.5
   H2O + 2-Acyl-sn-glycero-3-phosphoethanolamine tetradecanoyl <-> H+ + Glycerophosphoethanolamine + Myristic acid  (cytosol)
   Genes: XF_RS01510 and XF_RS01515

66. Lysophospholipase L2 (2-acylglycerophosphoethanolamine, n-C18:0), EC 3.1.1.5
   H2O + 2-Acyl-sn-glycero-3-phosphoethanolamine (n-C18:0) <-> H+ + Glycerophosphoethanolamine + ocdca  (cytosol)
   Genes: XF_RS01510 and XF_RS01515

67. Lysophospholipase L1 (2-acylglycerophosphoethanolamine, n-C14:0) (periplasm), EC 3.1.1.5
   H2O + 1-Acyl-sn-glycero-3-phosphoethanolamine tetradecanoyl <-> H+ + Glycerophosphoethanolamine + Myristic acid  (cytosol)
   Genes: XF_RS01515 and XF_RS01510

68. Lysophospholipase L1 (2-acylglycerophosphoethanolamine, n-C16:0) (periplasm), EC 3.1.1.5
   H2O + 1-Acyl-sn-glycero-3-phosphoethanolamine hexadecanoyl <-> H+ + Palmitate + Glycerophosphoethanolamine  (cytosol)
   Genes: XF_RS01510 and XF_RS01515

69. Lysophospholipase L1 (2-acylglycerophosphoglycerol, n-C16:0) (periplasm), EC 3.1.1.5
   H2O + 1-Acyl-sn-glycero-3-phosphoglycerol hexadecanoyl <-> H+ + Palmitate + Glycerophosphoglycerol  (cytosol)
   Genes: XF_RS01510 and XF_RS01515

70. Lysophospholipase L2 (2-acylglycerophosphoglycerol, n-C16:0), EC 3.1.1.5
   H2O + 2-Acyl-sn-glycero-3-phosphoglycerol hexadecanoyl <-> H+ + Palmitate + Glycerophosphoglycerol  (cytosol)
   Genes: XF_RS01510 and XF_RS01515

71. Lysophospholipase L1 (2-acylglycerophosphoglycerol, n-C18:0) (periplasm), EC 3.1.1.5
   H2O + 1-Acyl-sn-glycero-3-phosphoglycerol octadecanoyl <-> H+ + ocdca + Glycerophosphoglycerol  (cytosol)
   Genes: XF_RS01515 and XF_RS01510

72. Lysophospholipase L2 (2-acylglycerophosphoglycerol, n-C18:0), EC 3.1.1.5
   H2O + 2-Acyl-sn-glycero-3-phosphoglycerol octadecanoyl <-> H+ + ocdca + Glycerophosphoglycerol  (cytosol)
   Genes: XF_RS01515 and XF_RS01510

73. Lysophospholipase L1 (2-acylglycerophosphoglycerol, n-C14:1) (periplasm), EC 3.1.1.5
   H2O + 1-Acyl-sn-glycero-3-phosphoglycerol tetradec-7-enoyl <-> H+ + Glycerophosphoglycerol + tetradecenoate  (cytosol)
   Genes: XF_RS01510 and XF_RS01515

74. Lysophospholipase L2 (2-acylglycerophosphoglycerol, n-C14:0), EC 3.1.1.5
   H2O + 2-Acyl-sn-glycero-3-phosphoglycerol tetradecanoyl <-> H+ + Glycerophosphoglycerol + Myristic acid  (cytosol)
   Genes: XF_RS01510 and XF_RS01515

75. Lysophospholipase L2 (2-acylglycerophosphoglycerol, n-C18:1), EC 3.1.1.5
   H2O + 2-Acyl-sn-glycero-3-phosphoglycerol octadec-11-enoyl <-> H+ + Glycerophosphoglycerol + octadecenoate  (cytosol)
   Genes: XF_RS01515 and XF_RS01510

76. Lysophospholipase L1 (2-acylglycerophosphoglycerol, n-C12:0) (periplasm), EC 3.1.1.5
   H2O + 1-Acyl-sn-glycero-3-phosphoglycerol dodecanoyl <-> H+ + ddca + Glycerophosphoglycerol  (cytosol)
   Genes: XF_RS01510 and XF_RS01515

77. Lysophospholipase L1 (2-acylglycerophosphoglycerol, n-C14:0) (periplasm), EC 3.1.1.5
   H2O + 1-Acyl-sn-glycero-3-phosphoglycerol tetradecanoyl <-> H+ + Glycerophosphoglycerol + Myristic acid  (cytosol)
   Genes: XF_RS01510 and XF_RS01515

78. Lysophospholipase L1 (2-acylglycerophosphoglycerol, n-C18:1) (periplasm), EC 3.1.1.5
   H2O + 1-Acyl-sn-glycero-3-phosphoglycerol octadec-11-enoyl <-> H+ + Glycerophosphoglycerol + octadecenoate  (cytosol)
   Genes: XF_RS01515 and XF_RS01510

79. Lysophospholipase L2 (2-acylglycerophosphoglycerol, n-C16:1), EC 3.1.1.5
   H2O + 2-Acyl-sn-glycero-3-phosphoglycerol hexadec-9-enoyl <-> H+ + Glycerophosphoglycerol + hexadecenoate  (cytosol)
   Genes: XF_RS01510 and XF_RS01515

80. Lysophospholipase L2 (2-acylglycerophosphoethanolamine, n-C16:1), EC 3.1.1.5
   H2O + 2-Acyl-sn-glycero-3-phosphoethanolamine hexadec-9-enoyl <-> H+ + Glycerophosphoethanolamine + hexadecenoate  (cytosol)
   Genes: XF_RS01510 and XF_RS01515

81. Lysophospholipase L1 (2-acylglycerophosphoethanolamine, n-C14:1) (periplasm), EC 3.1.1.5
   H2O + 1-Acyl-sn-glycero-3-phosphoethanolamine tetradec-7-enoyl <-> H+ + Glycerophosphoethanolamine + tetradecenoate  (cytosol)
   Genes: XF_RS01515 and XF_RS01510

82. 1-tetradec-7-enoyl-sn-glycerol 3-phosphate O-acyltransferase (n-C14:1), EC 2.3.1.51
   H+ + Tetradecenoyl-ACP + 1-tetradec-7-enoyl-sn-glycerol 3-phosphate -> ACP + 1,2-ditetradec-7-enoyl-sn-glycerol 3-phosphate  (cytosol)
   Genes: XF_RS00840

83. diacylglycerol kinase (n-C14:1), EC 2.7.1.107
   ATP + 1,2-Diacyl-sn-glycerol ditetradec-7-enoyl <-> ADP + 1,2-ditetradec-7-enoyl-sn-glycerol 3-phosphate  (cytosol)
   Genes: XF_RS10130

84. CDP-diacylglycerol synthetase (n-C14:1), EC 2.7.7.41
   CTP + 1,2-ditetradec-7-enoyl-sn-glycerol 3-phosphate <-> PPi + H+ + CDP-1,2-ditetradec-7-enoylglycerol  (cytosol)
   Genes: XF_RS04455

85. Phosphatidylserine syntase (n-C14:1), EC 2.7.8.8
   L-Serine + CDP-1,2-ditetradec-7-enoylglycerol -> CMP + 2 H+ + phosphatidylserine ditetradec-7-enoyl  (cytosol)
   Genes: XF_RS01835

86. Phosphatidylserine decarboxylase (n-C14:1), EC 4.1.1.65
   2 H+ + phosphatidylserine ditetradec-7-enoyl <-> CO2 + phosphatidylethanolamine ditetradec-7-enoyl  (cytosol)
   Genes: XF_RS05745

87. 1-octadecanoyl-sn-glycerol 3-phosphate O-acyltransferase (n-C18:0), EC 2.3.1.51
   2 H+ + Octadecanoyl-ACP + 1-octadecanoyl-sn-glycerol 3-phosphate -> ACP + 1,2-dioctadecanoyl-sn-glycerol 3-phosphate  (cytosol)
   Genes: XF_RS00840

88. CDP-diacylglycerol synthetase (n-C18:0), EC 2.7.7.41
   CTP + 1,2-dioctadecanoyl-sn-glycerol 3-phosphate <-> PPi + H+ + CDP-1,2-dioctadecanoylglycerol  (cytosol)
   Genes: XF_RS04455

89. Phosphatidylserine syntase (n-C18:0), EC 2.7.8.8
   L-Serine + CDP-1,2-dioctadecanoylglycerol -> CMP + 2 H+ + phosphatidylserine dioctadecanoyl  (cytosol)
   Genes: XF_RS01835

90. Phosphatidylserine decarboxylase (n-C18:0), EC 4.1.1.65
   2 H+ + phosphatidylserine dioctadecanoyl <-> CO2 + phosphatidylethanolamine dioctadecanoyl  (cytosol)
   Genes: XF_RS05745

91. diacylglycerol kinase (n-C18:0), EC 2.7.1.107
   ATP + 1,2-Diacyl-sn-glycerol dioctadecanoyl <-> ADP + 1,2-dioctadecanoyl-sn-glycerol 3-phosphate  (cytosol)
   Genes: XF_RS10130

92. Lysophospholipase L2 (2-acylglycerophosphoglycerol, n-C14:1), EC 3.1.1.5
   H2O + 2-Acyl-sn-glycero-3-phosphoglycerol tetradec-7-enoyl -> H+ + Glycerophosphoglycerol + tetradecenoate  (cytosol)
   Genes: XF_RS01510 and XF_RS01515

93. Lysophospholipase L2 (2-acylglycerophosphoethanolamine, n-C14:1), EC 3.1.1.5
   H2O + 2-Acyl-sn-glycero-3-phosphoethanolamine tetradec-7-enoyl -> H+ + Glycerophosphoethanolamine + tetradecenoate  (cytosol)
   Genes: XF_RS01510 and XF_RS01515

94. Lysophospholipase L1 (2-acylglycerophosphoethanolamine, n-C18:0) (periplasm), EC 3.1.1.5
   H2O + H+ + L-2-Lysophosphatidylethanolamine -> Glycerophosphoethanolamine + ocdca  (cytosol)
   Genes: XF_RS01510 and XF_RS01515

95. Lysophospholipase L2 (2-acylglycerophosphotidate, n-C14:1), EC 3.1.1.5
   H2O + 2-tetradec-7-enoyl-sn-glycerol 3-phosphate -> 2 H+ + Glycerol-3-phosphate + tetradecenoate  (cytosol)
   Genes: XF_RS01510 and XF_RS01515